ModelinRefCondition_pgp181_9_c (bgoli/cbmpy-dev): Exchange and demand reactions
Organism: an organism or community that the file does not name
61 reactions.

Boundary reactions, cytosol, both ways: DNA; Cyanophycin (multi-Larginyl-poli [L--aspartic acid]) polimer (n); Growing PHB granule; N1-(alpha-D-ribosyl)-5,6-dimethylbenzimidazole.

Boundary reactions, extracellular space, both ways: Phosphate; Fe3+; potassium; Sulfate; H2O; Cu2+; Fe2+; magnesium; Bicarbonate; O2; Sodium; Mn2+; Molybdate; Nitrate; nickel; Calcium; Co2+; H+; Zinc.

Boundary reactions, extracellular space, leaves the system: L-Alanine; L-Glutamate; L-Lysine; Glycine; Ammonium; L-Malate; Succinate; Spermidine; L-Histidine; Cyanate; H2; Pyruvate; L-Leucine; Acetate; Citrate; L-Serine; L-Glutamine; butane-2,3-diol; Putrescine; L-Arginine; D-Glucose; Fumarate; L-Proline; Ethanol; Urea; D-Fructose; CO2; Carbon monoxide; Sucrose; 2-Oxoglutarate; 2-(beta-D-Glucosyl)-sn-glycerol.

Boundary reactions, cytosol, leaves the system: Glycogen; 5-Methylthio-5-deoxy-D-ribulose 1-phosphate; PHB granule; DNA 5-methylcytosine; Phosphatidylglycerophosphate (dioctadec-9-enoyl, n-C18_1); Cyanophycin (multi-Larginyl-poli [L--aspartic acid]) polimer (n+2).

Boundary reactions, extracellular space, enters the system: Photon.